Glycine, serine and threonine metabolism in Streptococcus mutans UA159
Subsystem of 210007.7 (emmamglass/PATHGENN), a genome-scale metabolic model of Streptococcus mutans UA159. It holds 15 reactions and 21 genes.
The model file names no subsystems; reactions are grouped by the subsystem or pathway that their identifiers have in BiGG, VMH, KEGG or MetaCyc, so a group may be only a fragment of its pathway.
The model names genes by KEGG entries, such as obj:EIO64_02585. These are probably homologs, not this organism's own genes.

- phosphoserine + H2O → Phosphate + L-Serine in the cytosol. L-O-Phosphoserine phosphohydrolase (EC 3.1.3.3), encoded by obj:EIO64_02585 or ave:Arcve_1074 or cale:FDN13_02295 or smu:SMU_1269.
- L-Serine → NH3 + Pyruvate in the cytosol. L-Serine Ammonia-Lyase (EC 4.2.1.13, 4.3.1.17, 4.3.1.19), encoded by smu:SMU_234.
- L-Serine + Indoleglycerol phosphate ⇌ H2O + L-Tryptophan + Glyceraldehyde3-phosphate in the cytosol. Tryptophan Synthase (EC 4.2.1.20), encoded by smu:SMU_537 or smu:SMU_538.
- L-Serine + Tetrahydrofolate ⇌ H2O + Glycine + 5-10-Methylenetetrahydrofolate in the cytosol. 5,10-Methylenetetrahydrofolate:glycine hydroxymethyltransferase (EC 2.1.2.1), encoded by smu:SMU_1082.
- NAD + 3-Phosphoglycerate ⇌ 3-Phosphonooxypyruvate + NADH + H+ in the cytosol. Phosphoglycerate Dehydrogenase (EC 1.1.1.95), encoded by smu:SMU_1653.
- 2-Oxoglutarate + phosphoserine ⇌ L-Glutamate + 3-Phosphonooxypyruvate in the cytosol. 3Php Transaminase (EC 2.6.1.52), encoded by smu:SMU_1656.
- NAD + L-Homoserine ⇌ L-Aspartate4-semialdehyde + NADH + H+ in the cytosol. Homoserine Dehydrogenase (EC 1.1.1.3), encoded by smu:SMU_965.
- NADP + L-Homoserine ⇌ NADPH + H+ + L-Aspartate4-semialdehyde in the cytosol. Homoserine Dehydrogenase (EC 1.1.1.3), encoded by smu:SMU_965.
- 4-Phospho-L-aspartate + NADPH + H+ ⇌ NADP + Phosphate + L-Aspartate4-semialdehyde in the cytosol. Aspartate-Semialdehyde Dehydrogenase (EC 1.2.1.11), encoded by smu:SMU_989 or kci:CKCE_0405.
- Dihydrolipolprotein + NAD ⇌ Lipoylprotein + NADH + H+ in the cytosol. dihydrolipoylprotein:NAD+ oxidoreductase (EC 1.8.1.4), encoded by smu:SMU_130 or smu:SMU_1424.
- Ectoine + H2O ⇌ (2S)-2-acetamido-4-aminobutanoate in the cytosol. R09800 (EC 3.5.4.44), encoded by ble:BleG1_4014 or bfd:NCTC4823_03388.
- ATP + L-Homoserine → ADP + H+ + O-Phospho-L-homoserine in the cytosol. ATP:L-homoserine O-phosphotransferase (EC 2.7.1.39), encoded by hsw:Hsw_PA0101 or smu:SMU_966.
- O-Phospho-L-homoserine + H2O → L-Threonine + Phosphate in the cytosol. O-Phospho-L-homoserine phospho-lyase (adding water) (EC 4.2.3.1, 4.2.99.2), encoded by smu:SMU_70.
- L-Threonine → NH3 + 2-Oxobutyrate in the cytosol. L-serine dehydratase (EC 4.3.1.19), encoded by smu:SMU_234.
- ATP + L-Aspartate ⇌ ADP + 4-Phospho-L-aspartate in the cytosol. Aspartate Kinase (EC 2.7.2.4), encoded by smu:SMU_1748.